Cardiolipin Biosynthesis CL(14:0/16:0/20:2(11Z,14Z)/20:5(5Z,8Z,11Z,14Z,17Z)) (PW201559)

Organism: Homo sapiens
Category: Metabolic

Summary:
Cardiolipin (CL) is an important component of the inner mitochondrial membrane where it constitutes about 20% of the total lipid composition. It is essential for the optimal function of numerous enzymes that are involved in mitochondrial energy metabolism (Wikipedia). Cardiolipin biosynthesis occurs mainly in the mitochondria, but there also exists an alternative synthesis route for CDP-diacylglycerol that takes place in the endoplasmic reticulum. This second route may supplement this pathway. All membrane-localized enzymes are coloured dark green in the image. First, dihydroxyacetone phosphate (or glycerone phosphate) from glycolysis is used by the cytosolic enzyme glycerol-3-phosphate dehydrogenase [NAD(+)] to synthesize sn-glycerol 3-phosphate. Second, the mitochondrial outer membrane enzyme glycerol-3-phosphate acyltransferase esterifies an acyl-group to the sn-1 position of sn-glycerol 3-phosphate to form 1-acyl-sn-glycerol 3-phosphate (lysophosphatidic acid or LPA). Third, the enzyme 1-acyl-sn-glycerol-3-phosphate acyltransferase converts LPA into phosphatidic acid (PA or 1,2-diacyl-sn-glycerol 3-phosphate) by esterifying an acyl-group to the sn-2 position of the glycerol backbone. PA is then transferred to the inner mitochondrial membrane to continue cardiolipin synthesis. Fourth, magnesium-dependent phosphatidate cytidylyltransferase catalyzes the conversion of PA into CDP-diacylglycerol. Fifth, CDP-diacylglycerol--glycerol-3-phosphate 3-phosphatidyltransferase synthesizes phosphatidylglycerophosphate (PGP). Sixth, phosphatidylglycerophosphatase and protein-tyrosine phosphatase dephosphorylates PGP to form phosphatidylglycerol (PG). Last, cardiolipin synthase catalyzes the synthesis of cardiolipin by transferring a phosphatidyl group from a second CDP-diacylglycerol to PG. It requires a divalent metal cation cofactor.

Proteins:
Glycerol-3-phosphate dehydrogenase [NAD(+)], cytoplasmic (GPD1, P21695); 1-Acyl-sn-glycerol-3-phosphate acyltransferase epsilon (AGPAT5, Q9NUQ2); Phosphatidate cytidylyltransferase 2 (CDS2, O95674); CDP-diacylglycerol--glycerol-3-phosphate 3-phosphatidyltransferase, mitochondrial (PGS1, Q32NB8); Phosphatidylglycerophosphatase and protein-tyrosine phosphatase 1 (PTPMT1, Q8WUK0); Cardiolipin synthase (CRLS1, Q9UJA2); Glycerol-3-phosphate acyltransferase

Genes in the diagram:
GPAM

Metabolites:
CDP-DG(14:0/16:0); Coenzyme A; Cytidine monophosphate; Cytidine triphosphate; Dihydroxyacetone phosphate; Glycerol 3-phosphate; Hydrogen Ion; LysoPA(14:0/0:0); NAD; NADH; PA(14:0/16:0); PG(16:0/16:0); PGP(14:0/16:0); Phosphate; Pyrophosphate; Tetradecanoyl-CoA ; Water

Reactions among these elements:
1. Dihydroxyacetone phosphate + NADH => Glycerol 3-phosphate + NAD; catalyst: Glycerol-3-phosphate dehydrogenase [NAD(+)], cytoplasmic (GPD1)
2. CDP-DG(14:0/16:0) + Glycerol 3-phosphate => PGP(14:0/16:0) + Cytidine monophosphate; catalyst: CDP-diacylglycerol--glycerol-3-phosphate 3-phosphatidyltransferase, mitochondrial
3. Tetradecanoyl-CoA  + Glycerol 3-phosphate => Coenzyme A + LysoPA(14:0/0:0); catalyst: Glycerol-3-phosphate acyltransferase (GPAM), glycerol-3-phosphate acyltransferase

References:
PMID 16678169, PMID 21173190, PMID 22409430, PMID 16460752